A KEGG organism pathway
Organism: Clostridium sp. AWRP (Prokaryotes > Bacteria > Clostridia > Clostridium)
Derived from the reference map by orthology, which does not show that the pathway is active here.

Reaction sequence 1
Step 1: Acetyl-[acyl-carrier protein] + Malonyl-[acyl-carrier protein] => Acetoacetyl-[acp]. Acetyl-[acyl-carrier protein] + Malonyl-[acyl-carrier protein] <=> Acetoacetyl-[acp] + CO2 + Acyl-carrier protein (R04355, EC 2.3.1.179). Catalysed by 3-oxoacyl-[acyl-carrier-protein] synthase II: fabF (DMR38_21155).
Step 2: Acetoacetyl-[acp] => (3R)-3-Hydroxybutanoyl-[acyl-carrier protein]. (3R)-3-Hydroxybutanoyl-[acyl-carrier protein] + NADP+ <=> Acetoacetyl-[acp] + NADPH + H+ (R04533, EC 1.1.1.100). Catalysed by 3-oxoacyl-[acyl-carrier protein] reductase: DMR38_14835, fabG (DMR38_17455), fabG (DMR38_21160).
Step 3: (3R)-3-Hydroxybutanoyl-[acyl-carrier protein] => But-2-enoyl-[acyl-carrier protein]. (3R)-3-Hydroxybutanoyl-[acyl-carrier protein] <=> But-2-enoyl-[acyl-carrier protein] + H2O (R04428, EC 4.2.1.59). Catalysed by 3-hydroxyacyl-[acyl-carrier-protein] dehydratase: fabZ (DMR38_21145).
Step 4: But-2-enoyl-[acyl-carrier protein] => Butyryl-[acp]. Butyryl-[acp] + NAD+ <=> But-2-enoyl-[acyl-carrier protein] + NADH + H+ (R04429, EC 1.3.1.9). Catalysed by enoyl-[acyl-carrier protein] reductase II: fabK (DMR38_21170).
Step 5: Butyryl-[acp] + Malonyl-[acyl-carrier protein] => 3-Oxohexanoyl-[acp]. Butyryl-[acp] + Malonyl-[acyl-carrier protein] <=> 3-Oxohexanoyl-[acp] + CO2 + Acyl-carrier protein (R04952, EC 2.3.1.179). Catalysed by 3-oxoacyl-[acyl-carrier-protein] synthase II: fabF.
Step 6: 3-Oxohexanoyl-[acp] => (3R)-3-Hydroxyhexanoyl-[acyl-carrier protein]. (3R)-3-Hydroxyhexanoyl-[acyl-carrier protein] + NADP+ <=> 3-Oxohexanoyl-[acp] + NADPH + H+ (R04953, EC 1.1.1.100). Catalysed by 3-oxoacyl-[acyl-carrier protein] reductase: DMR38_14835, fabG.
Step 7: (3R)-3-Hydroxyhexanoyl-[acyl-carrier protein] => trans-Hex-2-enoyl-[acp]. (3R)-3-Hydroxyhexanoyl-[acyl-carrier protein] <=> trans-Hex-2-enoyl-[acp] + H2O (R04954, EC 4.2.1.59). Catalysed by 3-hydroxyacyl-[acyl-carrier-protein] dehydratase: fabZ.
Step 8: trans-Hex-2-enoyl-[acp] => Hexanoyl-[acp]. Hexanoyl-[acp] + NAD+ <=> trans-Hex-2-enoyl-[acp] + NADH + H+ (R04955, EC 1.3.1.9). Catalysed by enoyl-[acyl-carrier protein] reductase II: fabK.
Step 9: Hexanoyl-[acp] + Malonyl-[acyl-carrier protein] => 3-Oxooctanoyl-[acp]. Hexanoyl-[acp] + Malonyl-[acyl-carrier protein] <=> 3-Oxooctanoyl-[acp] + CO2 + Acyl-carrier protein (R04957, EC 2.3.1.179). Catalysed by 3-oxoacyl-[acyl-carrier-protein] synthase II: fabF.
Step 10: 3-Oxooctanoyl-[acp] => (3R)-3-Hydroxyoctanoyl-[acyl-carrier protein]. (3R)-3-Hydroxyoctanoyl-[acyl-carrier protein] + NADP+ <=> 3-Oxooctanoyl-[acp] + NADPH + H+ (R04536, EC 1.1.1.100). Catalysed by 3-oxoacyl-[acyl-carrier protein] reductase: DMR38_14835, fabG.
Step 11: (3R)-3-Hydroxyoctanoyl-[acyl-carrier protein] => trans-Oct-2-enoyl-[acp]. (3R)-3-Hydroxyoctanoyl-[acyl-carrier protein] <=> trans-Oct-2-enoyl-[acp] + H2O (R04537, EC 4.2.1.59). Catalysed by 3-hydroxyacyl-[acyl-carrier-protein] dehydratase: fabZ.
Step 12: trans-Oct-2-enoyl-[acp] => Octanoyl-[acp]. Octanoyl-[acp] + NAD+ <=> trans-Oct-2-enoyl-[acp] + NADH + H+ (R04958, EC 1.3.1.9). Catalysed by enoyl-[acyl-carrier protein] reductase II: fabK.
Step 13: Octanoyl-[acp] + Malonyl-[acyl-carrier protein] => 3-Oxodecanoyl-[acp]. Octanoyl-[acp] + Malonyl-[acyl-carrier protein] <=> 3-Oxodecanoyl-[acp] + CO2 + Acyl-carrier protein (R04960, EC 2.3.1.179). Catalysed by 3-oxoacyl-[acyl-carrier-protein] synthase II: fabF.
Step 14: 3-Oxodecanoyl-[acp] => (3R)-3-Hydroxydecanoyl-[acyl-carrier protein]. (3R)-3-Hydroxydecanoyl-[acyl-carrier protein] + NADP+ <=> 3-Oxodecanoyl-[acp] + NADPH (R04534, EC 1.1.1.100). Catalysed by 3-oxoacyl-[acyl-carrier protein] reductase: DMR38_14835, fabG.
Step 15: (3R)-3-Hydroxydecanoyl-[acyl-carrier protein] => trans-Dec-2-enoyl-[acp]. (3R)-3-Hydroxydecanoyl-[acyl-carrier protein] <=> trans-Dec-2-enoyl-[acp] + H2O (R04535, EC 4.2.1.59). Catalysed by 3-hydroxyacyl-[acyl-carrier-protein] dehydratase: fabZ.
Step 16: trans-Dec-2-enoyl-[acp] => Decanoyl-[acp]. Decanoyl-[acp] + NAD+ <=> trans-Dec-2-enoyl-[acp] + NADH + H+ (R04961, EC 1.3.1.9). Catalysed by enoyl-[acyl-carrier protein] reductase II: fabK.
Step 17: Decanoyl-[acp] + Malonyl-[acyl-carrier protein] => 3-Oxododecanoyl-[acp]. Decanoyl-[acp] + Malonyl-[acyl-carrier protein] <=> 3-Oxododecanoyl-[acp] + CO2 + Acyl-carrier protein (R04963, EC 2.3.1.179). Catalysed by 3-oxoacyl-[acyl-carrier-protein] synthase II: fabF.
Step 18: 3-Oxododecanoyl-[acp] => (3R)-3-Hydroxydodecanoyl-[acyl-carrier protein]. (3R)-3-Hydroxydodecanoyl-[acyl-carrier protein] + NADP+ <=> 3-Oxododecanoyl-[acp] + NADPH + H+ (R04964, EC 1.1.1.100). Catalysed by 3-oxoacyl-[acyl-carrier protein] reductase: DMR38_14835, fabG.
Step 19: (3R)-3-Hydroxydodecanoyl-[acyl-carrier protein] => trans-Dodec-2-enoyl-[acp]. (3R)-3-Hydroxydodecanoyl-[acyl-carrier protein] <=> trans-Dodec-2-enoyl-[acp] + H2O (R04965, EC 4.2.1.59). Catalysed by 3-hydroxyacyl-[acyl-carrier-protein] dehydratase: fabZ.
Step 20: trans-Dodec-2-enoyl-[acp] => Dodecanoyl-[acyl-carrier protein]. Dodecanoyl-[acyl-carrier protein] + NAD+ <=> trans-Dodec-2-enoyl-[acp] + NADH + H+ (R04724, EC 1.3.1.9). Catalysed by enoyl-[acyl-carrier protein] reductase II: fabK.
Step 21: Dodecanoyl-[acyl-carrier protein] + Malonyl-[acyl-carrier protein] => 3-Oxotetradecanoyl-[acp]. Dodecanoyl-[acyl-carrier protein] + Malonyl-[acyl-carrier protein] <=> 3-Oxotetradecanoyl-[acp] + CO2 + Acyl-carrier protein (R04726, EC 2.3.1.179). Catalysed by 3-oxoacyl-[acyl-carrier-protein] synthase II: fabF.
Step 22: 3-Oxotetradecanoyl-[acp] => (3R)-3-Hydroxytetradecanoyl-[acyl-carrier protein]. (3R)-3-Hydroxytetradecanoyl-[acyl-carrier protein] + NADP+ <=> 3-Oxotetradecanoyl-[acp] + NADPH + H+ (R04566, EC 1.1.1.100). Catalysed by 3-oxoacyl-[acyl-carrier protein] reductase: DMR38_14835, fabG.
Step 23: (3R)-3-Hydroxytetradecanoyl-[acyl-carrier protein] => trans-Tetradec-2-enoyl-[acp]. (3R)-3-Hydroxytetradecanoyl-[acyl-carrier protein] <=> trans-Tetradec-2-enoyl-[acp] + H2O (R04568, EC 4.2.1.59). Catalysed by 3-hydroxyacyl-[acyl-carrier-protein] dehydratase: fabZ.
Step 24: trans-Tetradec-2-enoyl-[acp] => Tetradecanoyl-[acp]. Tetradecanoyl-[acp] + NAD+ <=> trans-Tetradec-2-enoyl-[acp] + NADH + H+ (R04966, EC 1.3.1.9). Catalysed by enoyl-[acyl-carrier protein] reductase II: fabK.
Step 25: Tetradecanoyl-[acp] + Malonyl-[acyl-carrier protein] => 3-Oxohexadecanoyl-[acp]. Tetradecanoyl-[acp] + Malonyl-[acyl-carrier protein] <=> 3-Oxohexadecanoyl-[acp] + CO2 + Acyl-carrier protein (R04968, EC 2.3.1.179). Catalysed by 3-oxoacyl-[acyl-carrier-protein] synthase II: fabF.
Step 26: 3-Oxohexadecanoyl-[acp] => (3R)-3-Hydroxypalmitoyl-[acyl-carrier protein]. (3R)-3-Hydroxypalmitoyl-[acyl-carrier protein] + NADP+ <=> 3-Oxohexadecanoyl-[acp] + NADPH + H+ (R04543, EC 1.1.1.100). Catalysed by 3-oxoacyl-[acyl-carrier protein] reductase: DMR38_14835, fabG.
Step 27: (3R)-3-Hydroxypalmitoyl-[acyl-carrier protein] => trans-Hexadec-2-enoyl-[acp]. (3R)-3-Hydroxypalmitoyl-[acyl-carrier protein] <=> trans-Hexadec-2-enoyl-[acp] + H2O (R04544, EC 4.2.1.59). Catalysed by 3-hydroxyacyl-[acyl-carrier-protein] dehydratase: fabZ.
Step 28: trans-Hexadec-2-enoyl-[acp] => Hexadecanoyl-[acp]. Hexadecanoyl-[acp] + NAD+ <=> trans-Hexadec-2-enoyl-[acp] + NADH + H+ (R04969, EC 1.3.1.9). Catalysed by enoyl-[acyl-carrier protein] reductase II: fabK.

Reaction sequence 2 (genes listed for only part of it)
Step 1: Acetyl-CoA => Malonyl-CoA. ATP + Acetyl-CoA + HCO3- <=> ADP + Orthophosphate + Malonyl-CoA (R00742, EC 6.4.1.2). Catalysed by acetyl-CoA carboxylase, biotin carboxylase subunit: DMR38_21140; acetyl-CoA carboxylase biotin carboxyl carrier protein: accB (DMR38_21150).
Step 2: Malonyl-CoA => Malonyl-[acyl-carrier protein]. Malonyl-CoA + Acyl-carrier protein <=> CoA + Malonyl-[acyl-carrier protein] (R01626, EC 2.3.1.39). Catalysed by [acyl-carrier-protein] S-malonyltransferase: fabD (DMR38_21165).
Step 3: From the substrate of step 1: Acetyl-CoA => Acetyl-[acyl-carrier protein]. Reaction R01624. No gene is listed for this step.
Step 4: Acetyl-[acyl-carrier protein] + Malonyl-[acyl-carrier protein] => Acetoacetyl-[acp]. Reaction R04355 (fabF), as in step 1 of reaction sequence 1.
Alternative to steps 3-4: Acetyl-CoA + Malonyl-[acyl-carrier protein] => Acetoacetyl-[acp]. Acetyl-CoA + Malonyl-[acyl-carrier protein] <=> Acetoacetyl-[acp] + CoA + CO2 (R10707, EC 2.3.1.180). Catalysed by 3-oxoacyl-[acyl-carrier-protein] synthase III: DMR38_21175.

Further reactions
Hexanoyl-CoA => trans-Hex-2-enoyl-CoA. Hexanoyl-CoA + FAD <=> trans-Hex-2-enoyl-CoA + FADH2 (R04751, EC 1.3.8.1). Catalysed by butyryl-CoA dehydrogenase: DMR38_19655.
3-Oxohexanoyl-CoA <=> Butanoyl-CoA + Acetyl-CoA. Acetyl-CoA + Butanoyl-CoA <=> CoA + 3-Oxohexanoyl-CoA (R01177, EC 2.3.1.9). Catalysed by acetyl-CoA C-acetyltransferase: DMR38_14755.
Butanoyl-CoA <=> Crotonoyl-CoA. Butanoyl-CoA + FAD <=> FADH2 + Crotonoyl-CoA (R01175, EC 1.3.8.1). Catalysed by butyryl-CoA dehydrogenase: DMR38_19655.
Acetoacetyl-CoA <=> Acetyl-CoA. 2 Acetyl-CoA <=> CoA + Acetoacetyl-CoA (R00238, EC 2.3.1.9). Catalysed by acetyl-CoA C-acetyltransferase: DMR38_14755.
Hexadecanoic acid => Palmitoyl-CoA. ATP + Hexadecanoic acid + CoA <=> AMP + Palmitoyl-CoA + Diphosphate (R01280, EC 6.2.1.3). Catalysed by long-chain-fatty-acid---CoA ligase: DMR38_14750.
Hexadecanoyl-[acp] => 3-Oxostearoyl-[acp]. Hexadecanoyl-[acp] + Malonyl-[acyl-carrier protein] <=> 3-Oxostearoyl-[acp] + Acyl-carrier protein + CO2 (R07762, EC 2.3.1.179). Catalysed by 3-oxoacyl-[acyl-carrier-protein] synthase II: fabF.
3-Oxostearoyl-[acp] => (3R)-3-Hydroxyoctadecanoyl-[acyl-carrier protein]. 3-Oxostearoyl-[acp] + NADPH + H+ <=> (3R)-3-Hydroxyoctadecanoyl-[acyl-carrier protein] + NADP+ (R07763, EC 1.1.1.100). Catalysed by 3-oxoacyl-[acyl-carrier protein] reductase: DMR38_14835, fabG.
(3R)-3-Hydroxyoctadecanoyl-[acyl-carrier protein] => (2E)-Octadecenoyl-[acp]. (3R)-3-Hydroxyoctadecanoyl-[acyl-carrier protein] <=> (2E)-Octadecenoyl-[acp] + H2O (R07764, EC 2.3.1.-, 4.2.1.-). Catalysed by 3-hydroxyacyl-[acyl-carrier-protein] dehydratase: fabZ.
(2E)-Octadecenoyl-[acp] => Octadecanoyl-[acyl-carrier protein]. (2E)-Octadecenoyl-[acp] + NADH + H+ <=> Octadecanoyl-[acyl-carrier protein] + NAD+ (R07765, EC 1.3.1.9). Catalysed by enoyl-[acyl-carrier protein] reductase II: fabK.

This pathway is Fatty acid metabolism - Clostridium sp. AWRP.
KEGG pathway clos01212
Class: Pathway map

Modules complete in this genome
beta-Oxidation, acyl-CoA synthesis (M00086)
Fatty acid biosynthesis, elongation (M00083)
